Model Exported from COBRA Toolbox (emilpaulitz/PCM): Lightreactions (part 2 of 21)
Organism: an organism or community that the file does not name
796 reactions and 101 genes.

65. ATPase, EC 3.6.3.14
   Adenosine 5-diphosphate [chloroplast] + Orthophosphate [chloroplast] + 4 H+, proton [thylakoidLumen] + 0.0162728 prot_G01569 [chloroplast] + 0.0328775 prot_G01589 [chloroplast] + 0.0303305 prot_G01629 [chloroplast] + 0.00481268 prot_G01653 [chloroplast] + 0.0149979 prot_P56759 [chloroplast] + 0.00568091 prot_P56760 [chloroplast] -> H2O, water [chloroplast] + Adenosine 5-triphosphate [chloroplast] + 3 H+, proton [chloroplast]
   Genes: ATws_4_CG10040 and ATws_4_CG10050 and ATws_4_CG10540 and ATws_4_CG10650 and AtCg00130 and AtCg00140

66. ATPase (reversible), EC 3.6.3.14
   H2O, water [chloroplast] + Adenosine 5-triphosphate [chloroplast] + 3 H+, proton [chloroplast] + 0.0162728 prot_G01569 [chloroplast] + 0.0328775 prot_G01589 [chloroplast] + 0.0303305 prot_G01629 [chloroplast] + 0.00481268 prot_G01653 [chloroplast] + 0.0149979 prot_P56759 [chloroplast] + 0.00568091 prot_P56760 [chloroplast] -> Adenosine 5-diphosphate [chloroplast] + Orthophosphate [chloroplast] + 4 H+, proton [thylakoidLumen]
   Genes: ATws_4_CG10040 and ATws_4_CG10050 and ATws_4_CG10540 and ATws_4_CG10650 and AtCg00130 and AtCg00140

67. ATPase, EC 3.6.3.14
   Adenosine 5-diphosphate [chloroplast] + Orthophosphate [chloroplast] + 4 H+, proton [thylakoidLumen] + 0.0328775 prot_G01552 [chloroplast] + 0.032 prot_G01563 [chloroplast] + 0.0162728 prot_G01650 [chloroplast] + 0.00481268 prot_G01653 [chloroplast] + 0.0149979 prot_P56759 [chloroplast] + 0.00568091 prot_P56760 [chloroplast] -> H2O, water [chloroplast] + Adenosine 5-triphosphate [chloroplast] + 3 H+, proton [chloroplast]
   Genes: ATws_4_CG10120 and ATws_4_CG10130 and ATws_4_CG10360 and ATws_4_CG10650 and AtCg00130 and AtCg00140

68. ATPase (reversible), EC 3.6.3.14
   H2O, water [chloroplast] + Adenosine 5-triphosphate [chloroplast] + 3 H+, proton [chloroplast] + 0.0328775 prot_G01552 [chloroplast] + 0.032 prot_G01563 [chloroplast] + 0.0162728 prot_G01650 [chloroplast] + 0.00481268 prot_G01653 [chloroplast] + 0.0149979 prot_P56759 [chloroplast] + 0.00568091 prot_P56760 [chloroplast] -> Adenosine 5-diphosphate [chloroplast] + Orthophosphate [chloroplast] + 4 H+, proton [thylakoidLumen]
   Genes: ATws_4_CG10120 and ATws_4_CG10130 and ATws_4_CG10360 and ATws_4_CG10650 and AtCg00130 and AtCg00140

69. ATPase, EC 3.6.3.14
   Adenosine 5-diphosphate [chloroplast] + Orthophosphate [chloroplast] + 4 H+, proton [thylakoidLumen] + 0.0328775 prot_G01550 [chloroplast] + 0.032 prot_G01613 [chloroplast] + 0.0162728 prot_G01647 [chloroplast] + 0.00481268 prot_G01653 [chloroplast] + 0.0149979 prot_P56759 [chloroplast] + 0.00568091 prot_P56760 [chloroplast] -> H2O, water [chloroplast] + Adenosine 5-triphosphate [chloroplast] + 3 H+, proton [chloroplast]
   Genes: ATws_4_CG10190 and ATws_4_CG10650 and ATws_4_CG10660 and ATws_4_CG11280 and AtCg00130 and AtCg00140

70. ATPase (reversible), EC 3.6.3.14
   H2O, water [chloroplast] + Adenosine 5-triphosphate [chloroplast] + 3 H+, proton [chloroplast] + 0.0328775 prot_G01550 [chloroplast] + 0.032 prot_G01613 [chloroplast] + 0.0162728 prot_G01647 [chloroplast] + 0.00481268 prot_G01653 [chloroplast] + 0.0149979 prot_P56759 [chloroplast] + 0.00568091 prot_P56760 [chloroplast] -> Adenosine 5-diphosphate [chloroplast] + Orthophosphate [chloroplast] + 4 H+, proton [thylakoidLumen]
   Genes: ATws_4_CG10190 and ATws_4_CG10650 and ATws_4_CG10660 and ATws_4_CG11280 and AtCg00130 and AtCg00140

71. ATPase, EC 3.6.3.14
   Adenosine 5-diphosphate [chloroplast] + Orthophosphate [chloroplast] + 4 H+, proton [thylakoidLumen] + 0.0328775 prot_G01552 [chloroplast] + 0.00481268 prot_G01593 [chloroplast] + 0.032 prot_G01613 [chloroplast] + 0.0162728 prot_G01650 [chloroplast] + 0.0149979 prot_P56759 [chloroplast] + 0.00568091 prot_P56760 [chloroplast] -> H2O, water [chloroplast] + Adenosine 5-triphosphate [chloroplast] + 3 H+, proton [chloroplast]
   Genes: ATws_4_CG10120 and ATws_4_CG10130 and ATws_4_CG10350 and ATws_4_CG10660 and AtCg00130 and AtCg00140

72. ATPase (reversible), EC 3.6.3.14
   H2O, water [chloroplast] + Adenosine 5-triphosphate [chloroplast] + 3 H+, proton [chloroplast] + 0.0328775 prot_G01552 [chloroplast] + 0.00481268 prot_G01593 [chloroplast] + 0.032 prot_G01613 [chloroplast] + 0.0162728 prot_G01650 [chloroplast] + 0.0149979 prot_P56759 [chloroplast] + 0.00568091 prot_P56760 [chloroplast] -> Adenosine 5-diphosphate [chloroplast] + Orthophosphate [chloroplast] + 4 H+, proton [thylakoidLumen]
   Genes: ATws_4_CG10120 and ATws_4_CG10130 and ATws_4_CG10350 and ATws_4_CG10660 and AtCg00130 and AtCg00140

73. ATPase, EC 3.6.3.14
   Adenosine 5-diphosphate [chloroplast] + Orthophosphate [chloroplast] + 4 H+, proton [thylakoidLumen] + 0.0328775 prot_G01550 [chloroplast] + 0.032 prot_G01648 [chloroplast] + 0.0162728 prot_G01650 [chloroplast] + 0.00481268 prot_G01673 [chloroplast] + 0.0149979 prot_P56759 [chloroplast] + 0.00568091 prot_P56760 [chloroplast] -> H2O, water [chloroplast] + Adenosine 5-triphosphate [chloroplast] + 3 H+, proton [chloroplast]
   Genes: ATws_4_CG10130 and ATws_4_CG10190 and ATws_4_CG10460 and ATws_4_CG10470 and AtCg00130 and AtCg00140

74. ATPase (reversible), EC 3.6.3.14
   H2O, water [chloroplast] + Adenosine 5-triphosphate [chloroplast] + 3 H+, proton [chloroplast] + 0.0328775 prot_G01550 [chloroplast] + 0.032 prot_G01648 [chloroplast] + 0.0162728 prot_G01650 [chloroplast] + 0.00481268 prot_G01673 [chloroplast] + 0.0149979 prot_P56759 [chloroplast] + 0.00568091 prot_P56760 [chloroplast] -> Adenosine 5-diphosphate [chloroplast] + Orthophosphate [chloroplast] + 4 H+, proton [thylakoidLumen]
   Genes: ATws_4_CG10130 and ATws_4_CG10190 and ATws_4_CG10460 and ATws_4_CG10470 and AtCg00130 and AtCg00140

75. ATPase, EC 3.6.3.14
   Adenosine 5-diphosphate [chloroplast] + Orthophosphate [chloroplast] + 4 H+, proton [thylakoidLumen] + 0.0328775 prot_G01552 [chloroplast] + 0.0162728 prot_G01583 [chloroplast] + 0.032 prot_G01648 [chloroplast] + 0.00481268 prot_G01673 [chloroplast] + 0.0149979 prot_P56759 [chloroplast] + 0.00568091 prot_P56760 [chloroplast] -> H2O, water [chloroplast] + Adenosine 5-triphosphate [chloroplast] + 3 H+, proton [chloroplast]
   Genes: ATws_4_CG10120 and ATws_4_CG10200 and ATws_4_CG10460 and ATws_4_CG10470 and AtCg00130 and AtCg00140

76. ATPase (reversible), EC 3.6.3.14
   H2O, water [chloroplast] + Adenosine 5-triphosphate [chloroplast] + 3 H+, proton [chloroplast] + 0.0328775 prot_G01552 [chloroplast] + 0.0162728 prot_G01583 [chloroplast] + 0.032 prot_G01648 [chloroplast] + 0.00481268 prot_G01673 [chloroplast] + 0.0149979 prot_P56759 [chloroplast] + 0.00568091 prot_P56760 [chloroplast] -> Adenosine 5-diphosphate [chloroplast] + Orthophosphate [chloroplast] + 4 H+, proton [thylakoidLumen]
   Genes: ATws_4_CG10120 and ATws_4_CG10200 and ATws_4_CG10460 and ATws_4_CG10470 and AtCg00130 and AtCg00140

77. ATPase, EC 3.6.3.14
   Adenosine 5-diphosphate [chloroplast] + Orthophosphate [chloroplast] + 4 H+, proton [thylakoidLumen] + 0.0328775 prot_G01552 [chloroplast] + 0.0303305 prot_G01629 [chloroplast] + 0.0162728 prot_G01650 [chloroplast] + 0.00481268 prot_G01673 [chloroplast] + 0.0149979 prot_P56759 [chloroplast] + 0.00568091 prot_P56760 [chloroplast] -> H2O, water [chloroplast] + Adenosine 5-triphosphate [chloroplast] + 3 H+, proton [chloroplast]
   Genes: ATws_4_CG10120 and ATws_4_CG10130 and ATws_4_CG10460 and ATws_4_CG10540 and AtCg00130 and AtCg00140

78. ATPase (reversible), EC 3.6.3.14
   H2O, water [chloroplast] + Adenosine 5-triphosphate [chloroplast] + 3 H+, proton [chloroplast] + 0.0328775 prot_G01552 [chloroplast] + 0.0303305 prot_G01629 [chloroplast] + 0.0162728 prot_G01650 [chloroplast] + 0.00481268 prot_G01673 [chloroplast] + 0.0149979 prot_P56759 [chloroplast] + 0.00568091 prot_P56760 [chloroplast] -> Adenosine 5-diphosphate [chloroplast] + Orthophosphate [chloroplast] + 4 H+, proton [thylakoidLumen]
   Genes: ATws_4_CG10120 and ATws_4_CG10130 and ATws_4_CG10460 and ATws_4_CG10540 and AtCg00130 and AtCg00140

79. ATPase, EC 3.6.3.14
   Adenosine 5-diphosphate [chloroplast] + Orthophosphate [chloroplast] + 4 H+, proton [thylakoidLumen] + 0.0328775 prot_G01550 [chloroplast] + 0.032 prot_G01563 [chloroplast] + 0.0162728 prot_G01569 [chloroplast] + 0.00481268 prot_G01653 [chloroplast] + 0.0149979 prot_P56759 [chloroplast] + 0.00568091 prot_P56760 [chloroplast] -> H2O, water [chloroplast] + Adenosine 5-triphosphate [chloroplast] + 3 H+, proton [chloroplast]
   Genes: ATws_4_CG10050 and ATws_4_CG10190 and ATws_4_CG10360 and ATws_4_CG10650 and AtCg00130 and AtCg00140

80. ATPase (reversible), EC 3.6.3.14
   H2O, water [chloroplast] + Adenosine 5-triphosphate [chloroplast] + 3 H+, proton [chloroplast] + 0.0328775 prot_G01550 [chloroplast] + 0.032 prot_G01563 [chloroplast] + 0.0162728 prot_G01569 [chloroplast] + 0.00481268 prot_G01653 [chloroplast] + 0.0149979 prot_P56759 [chloroplast] + 0.00568091 prot_P56760 [chloroplast] -> Adenosine 5-diphosphate [chloroplast] + Orthophosphate [chloroplast] + 4 H+, proton [thylakoidLumen]
   Genes: ATws_4_CG10050 and ATws_4_CG10190 and ATws_4_CG10360 and ATws_4_CG10650 and AtCg00130 and AtCg00140

81. ATPase, EC 3.6.3.14
   Adenosine 5-diphosphate [chloroplast] + Orthophosphate [chloroplast] + 4 H+, proton [thylakoidLumen] + 0.0328775 prot_G01550 [chloroplast] + 0.0162728 prot_G01569 [chloroplast] + 0.00481268 prot_G01593 [chloroplast] + 0.032 prot_G01613 [chloroplast] + 0.0149979 prot_P56759 [chloroplast] + 0.00568091 prot_P56760 [chloroplast] -> H2O, water [chloroplast] + Adenosine 5-triphosphate [chloroplast] + 3 H+, proton [chloroplast]
   Genes: ATws_4_CG10050 and ATws_4_CG10190 and ATws_4_CG10350 and ATws_4_CG10660 and AtCg00130 and AtCg00140

82. ATPase (reversible), EC 3.6.3.14
   H2O, water [chloroplast] + Adenosine 5-triphosphate [chloroplast] + 3 H+, proton [chloroplast] + 0.0328775 prot_G01550 [chloroplast] + 0.0162728 prot_G01569 [chloroplast] + 0.00481268 prot_G01593 [chloroplast] + 0.032 prot_G01613 [chloroplast] + 0.0149979 prot_P56759 [chloroplast] + 0.00568091 prot_P56760 [chloroplast] -> Adenosine 5-diphosphate [chloroplast] + Orthophosphate [chloroplast] + 4 H+, proton [thylakoidLumen]
   Genes: ATws_4_CG10050 and ATws_4_CG10190 and ATws_4_CG10350 and ATws_4_CG10660 and AtCg00130 and AtCg00140

83. ATPase, EC 3.6.3.14
   Adenosine 5-diphosphate [chloroplast] + Orthophosphate [chloroplast] + 4 H+, proton [thylakoidLumen] + 0.032 prot_G01563 [chloroplast] + 0.0162728 prot_G01583 [chloroplast] + 0.0328775 prot_G01589 [chloroplast] + 0.00481268 prot_G01653 [chloroplast] + 0.0149979 prot_P56759 [chloroplast] + 0.00568091 prot_P56760 [chloroplast] -> H2O, water [chloroplast] + Adenosine 5-triphosphate [chloroplast] + 3 H+, proton [chloroplast]
   Genes: ATws_4_CG10040 and ATws_4_CG10200 and ATws_4_CG10360 and ATws_4_CG10650 and AtCg00130 and AtCg00140

84. ATPase (reversible), EC 3.6.3.14
   H2O, water [chloroplast] + Adenosine 5-triphosphate [chloroplast] + 3 H+, proton [chloroplast] + 0.032 prot_G01563 [chloroplast] + 0.0162728 prot_G01583 [chloroplast] + 0.0328775 prot_G01589 [chloroplast] + 0.00481268 prot_G01653 [chloroplast] + 0.0149979 prot_P56759 [chloroplast] + 0.00568091 prot_P56760 [chloroplast] -> Adenosine 5-diphosphate [chloroplast] + Orthophosphate [chloroplast] + 4 H+, proton [thylakoidLumen]
   Genes: ATws_4_CG10040 and ATws_4_CG10200 and ATws_4_CG10360 and ATws_4_CG10650 and AtCg00130 and AtCg00140

85. ATPase, EC 3.6.3.14
   Adenosine 5-diphosphate [chloroplast] + Orthophosphate [chloroplast] + 4 H+, proton [thylakoidLumen] + 0.0162728 prot_G01583 [chloroplast] + 0.0328775 prot_G01589 [chloroplast] + 0.00481268 prot_G01593 [chloroplast] + 0.032 prot_G01613 [chloroplast] + 0.0149979 prot_P56759 [chloroplast] + 0.00568091 prot_P56760 [chloroplast] -> H2O, water [chloroplast] + Adenosine 5-triphosphate [chloroplast] + 3 H+, proton [chloroplast]
   Genes: ATws_4_CG10040 and ATws_4_CG10200 and ATws_4_CG10350 and ATws_4_CG10660 and AtCg00130 and AtCg00140

86. ATPase (reversible), EC 3.6.3.14
   H2O, water [chloroplast] + Adenosine 5-triphosphate [chloroplast] + 3 H+, proton [chloroplast] + 0.0162728 prot_G01583 [chloroplast] + 0.0328775 prot_G01589 [chloroplast] + 0.00481268 prot_G01593 [chloroplast] + 0.032 prot_G01613 [chloroplast] + 0.0149979 prot_P56759 [chloroplast] + 0.00568091 prot_P56760 [chloroplast] -> Adenosine 5-diphosphate [chloroplast] + Orthophosphate [chloroplast] + 4 H+, proton [thylakoidLumen]
   Genes: ATws_4_CG10040 and ATws_4_CG10200 and ATws_4_CG10350 and ATws_4_CG10660 and AtCg00130 and AtCg00140

87. ATPase, EC 3.6.3.14
   Adenosine 5-diphosphate [chloroplast] + Orthophosphate [chloroplast] + 4 H+, proton [thylakoidLumen] + 0.0328775 prot_G01550 [chloroplast] + 0.0162728 prot_G01569 [chloroplast] + 0.0303305 prot_G01629 [chloroplast] + 0.00481268 prot_G01673 [chloroplast] + 0.0149979 prot_P56759 [chloroplast] + 0.00568091 prot_P56760 [chloroplast] -> H2O, water [chloroplast] + Adenosine 5-triphosphate [chloroplast] + 3 H+, proton [chloroplast]
   Genes: ATws_4_CG10050 and ATws_4_CG10190 and ATws_4_CG10460 and ATws_4_CG10540 and AtCg00130 and AtCg00140

88. ATPase (reversible), EC 3.6.3.14
   H2O, water [chloroplast] + Adenosine 5-triphosphate [chloroplast] + 3 H+, proton [chloroplast] + 0.0328775 prot_G01550 [chloroplast] + 0.0162728 prot_G01569 [chloroplast] + 0.0303305 prot_G01629 [chloroplast] + 0.00481268 prot_G01673 [chloroplast] + 0.0149979 prot_P56759 [chloroplast] + 0.00568091 prot_P56760 [chloroplast] -> Adenosine 5-diphosphate [chloroplast] + Orthophosphate [chloroplast] + 4 H+, proton [thylakoidLumen]
   Genes: ATws_4_CG10050 and ATws_4_CG10190 and ATws_4_CG10460 and ATws_4_CG10540 and AtCg00130 and AtCg00140

89. ATPase, EC 3.6.3.14
   Adenosine 5-diphosphate [chloroplast] + Orthophosphate [chloroplast] + 4 H+, proton [thylakoidLumen] + 0.0162728 prot_G01583 [chloroplast] + 0.0328775 prot_G01589 [chloroplast] + 0.0303305 prot_G01629 [chloroplast] + 0.00481268 prot_G01673 [chloroplast] + 0.0149979 prot_P56759 [chloroplast] + 0.00568091 prot_P56760 [chloroplast] -> H2O, water [chloroplast] + Adenosine 5-triphosphate [chloroplast] + 3 H+, proton [chloroplast]
   Genes: ATws_4_CG10040 and ATws_4_CG10200 and ATws_4_CG10460 and ATws_4_CG10540 and AtCg00130 and AtCg00140

90. ATPase (reversible), EC 3.6.3.14
   H2O, water [chloroplast] + Adenosine 5-triphosphate [chloroplast] + 3 H+, proton [chloroplast] + 0.0162728 prot_G01583 [chloroplast] + 0.0328775 prot_G01589 [chloroplast] + 0.0303305 prot_G01629 [chloroplast] + 0.00481268 prot_G01673 [chloroplast] + 0.0149979 prot_P56759 [chloroplast] + 0.00568091 prot_P56760 [chloroplast] -> Adenosine 5-diphosphate [chloroplast] + Orthophosphate [chloroplast] + 4 H+, proton [thylakoidLumen]
   Genes: ATws_4_CG10040 and ATws_4_CG10200 and ATws_4_CG10460 and ATws_4_CG10540 and AtCg00130 and AtCg00140

91. ATPase, EC 3.6.3.14
   Adenosine 5-diphosphate [chloroplast] + Orthophosphate [chloroplast] + 4 H+, proton [thylakoidLumen] + 0.0328775 prot_G01562 [chloroplast] + 0.032 prot_G01613 [chloroplast] + 0.0162728 prot_G01650 [chloroplast] + 0.00481268 prot_G01653 [chloroplast] + 0.0149979 prot_P56759 [chloroplast] + 0.00568091 prot_P56760 [chloroplast] -> H2O, water [chloroplast] + Adenosine 5-triphosphate [chloroplast] + 3 H+, proton [chloroplast]
   Genes: ATws_4_CG10130 and ATws_4_CG10650 and ATws_4_CG10660 and ATws_4_CG11270 and AtCg00130 and AtCg00140

92. ATPase (reversible), EC 3.6.3.14
   H2O, water [chloroplast] + Adenosine 5-triphosphate [chloroplast] + 3 H+, proton [chloroplast] + 0.0328775 prot_G01562 [chloroplast] + 0.032 prot_G01613 [chloroplast] + 0.0162728 prot_G01650 [chloroplast] + 0.00481268 prot_G01653 [chloroplast] + 0.0149979 prot_P56759 [chloroplast] + 0.00568091 prot_P56760 [chloroplast] -> Adenosine 5-diphosphate [chloroplast] + Orthophosphate [chloroplast] + 4 H+, proton [thylakoidLumen]
   Genes: ATws_4_CG10130 and ATws_4_CG10650 and ATws_4_CG10660 and ATws_4_CG11270 and AtCg00130 and AtCg00140

93. ATPase, EC 3.6.3.14
   Adenosine 5-diphosphate [chloroplast] + Orthophosphate [chloroplast] + 4 H+, proton [thylakoidLumen] + 0.0328775 prot_G01550 [chloroplast] + 0.032 prot_G01563 [chloroplast] + 0.0162728 prot_G01583 [chloroplast] + 0.00481268 prot_G01673 [chloroplast] + 0.0149979 prot_P56759 [chloroplast] + 0.00568091 prot_P56760 [chloroplast] -> H2O, water [chloroplast] + Adenosine 5-triphosphate [chloroplast] + 3 H+, proton [chloroplast]
   Genes: ATws_4_CG10190 and ATws_4_CG10200 and ATws_4_CG10360 and ATws_4_CG10460 and AtCg00130 and AtCg00140

94. ATPase (reversible), EC 3.6.3.14
   H2O, water [chloroplast] + Adenosine 5-triphosphate [chloroplast] + 3 H+, proton [chloroplast] + 0.0328775 prot_G01550 [chloroplast] + 0.032 prot_G01563 [chloroplast] + 0.0162728 prot_G01583 [chloroplast] + 0.00481268 prot_G01673 [chloroplast] + 0.0149979 prot_P56759 [chloroplast] + 0.00568091 prot_P56760 [chloroplast] -> Adenosine 5-diphosphate [chloroplast] + Orthophosphate [chloroplast] + 4 H+, proton [thylakoidLumen]
   Genes: ATws_4_CG10190 and ATws_4_CG10200 and ATws_4_CG10360 and ATws_4_CG10460 and AtCg00130 and AtCg00140

95. ATPase, EC 3.6.3.14
   Adenosine 5-diphosphate [chloroplast] + Orthophosphate [chloroplast] + 4 H+, proton [thylakoidLumen] + 0.0328775 prot_G01550 [chloroplast] + 0.0162728 prot_G01583 [chloroplast] + 0.00481268 prot_G01593 [chloroplast] + 0.032 prot_G01648 [chloroplast] + 0.0149979 prot_P56759 [chloroplast] + 0.00568091 prot_P56760 [chloroplast] -> H2O, water [chloroplast] + Adenosine 5-triphosphate [chloroplast] + 3 H+, proton [chloroplast]
   Genes: ATws_4_CG10190 and ATws_4_CG10200 and ATws_4_CG10350 and ATws_4_CG10470 and AtCg00130 and AtCg00140

96. ATPase (reversible), EC 3.6.3.14
   H2O, water [chloroplast] + Adenosine 5-triphosphate [chloroplast] + 3 H+, proton [chloroplast] + 0.0328775 prot_G01550 [chloroplast] + 0.0162728 prot_G01583 [chloroplast] + 0.00481268 prot_G01593 [chloroplast] + 0.032 prot_G01648 [chloroplast] + 0.0149979 prot_P56759 [chloroplast] + 0.00568091 prot_P56760 [chloroplast] -> Adenosine 5-diphosphate [chloroplast] + Orthophosphate [chloroplast] + 4 H+, proton [thylakoidLumen]
   Genes: ATws_4_CG10190 and ATws_4_CG10200 and ATws_4_CG10350 and ATws_4_CG10470 and AtCg00130 and AtCg00140

97. ATPase, EC 3.6.3.14
   Adenosine 5-diphosphate [chloroplast] + Orthophosphate [chloroplast] + 4 H+, proton [thylakoidLumen] + 0.0328775 prot_G01550 [chloroplast] + 0.00481268 prot_G01593 [chloroplast] + 0.0303305 prot_G01629 [chloroplast] + 0.0162728 prot_G01650 [chloroplast] + 0.0149979 prot_P56759 [chloroplast] + 0.00568091 prot_P56760 [chloroplast] -> H2O, water [chloroplast] + Adenosine 5-triphosphate [chloroplast] + 3 H+, proton [chloroplast]
   Genes: ATws_4_CG10130 and ATws_4_CG10190 and ATws_4_CG10350 and ATws_4_CG10540 and AtCg00130 and AtCg00140

98. ATPase (reversible), EC 3.6.3.14
   H2O, water [chloroplast] + Adenosine 5-triphosphate [chloroplast] + 3 H+, proton [chloroplast] + 0.0328775 prot_G01550 [chloroplast] + 0.00481268 prot_G01593 [chloroplast] + 0.0303305 prot_G01629 [chloroplast] + 0.0162728 prot_G01650 [chloroplast] + 0.0149979 prot_P56759 [chloroplast] + 0.00568091 prot_P56760 [chloroplast] -> Adenosine 5-diphosphate [chloroplast] + Orthophosphate [chloroplast] + 4 H+, proton [thylakoidLumen]
   Genes: ATws_4_CG10130 and ATws_4_CG10190 and ATws_4_CG10350 and ATws_4_CG10540 and AtCg00130 and AtCg00140

99. ATPase, EC 3.6.3.14
   Adenosine 5-diphosphate [chloroplast] + Orthophosphate [chloroplast] + 4 H+, proton [thylakoidLumen] + 0.0328775 prot_G01552 [chloroplast] + 0.0162728 prot_G01583 [chloroplast] + 0.00481268 prot_G01593 [chloroplast] + 0.0303305 prot_G01629 [chloroplast] + 0.0149979 prot_P56759 [chloroplast] + 0.00568091 prot_P56760 [chloroplast] -> H2O, water [chloroplast] + Adenosine 5-triphosphate [chloroplast] + 3 H+, proton [chloroplast]
   Genes: ATws_4_CG10120 and ATws_4_CG10200 and ATws_4_CG10350 and ATws_4_CG10540 and AtCg00130 and AtCg00140

100. ATPase (reversible), EC 3.6.3.14
   H2O, water [chloroplast] + Adenosine 5-triphosphate [chloroplast] + 3 H+, proton [chloroplast] + 0.0328775 prot_G01552 [chloroplast] + 0.0162728 prot_G01583 [chloroplast] + 0.00481268 prot_G01593 [chloroplast] + 0.0303305 prot_G01629 [chloroplast] + 0.0149979 prot_P56759 [chloroplast] + 0.00568091 prot_P56760 [chloroplast] -> Adenosine 5-diphosphate [chloroplast] + Orthophosphate [chloroplast] + 4 H+, proton [thylakoidLumen]
   Genes: ATws_4_CG10120 and ATws_4_CG10200 and ATws_4_CG10350 and ATws_4_CG10540 and AtCg00130 and AtCg00140

101. ATPase, EC 3.6.3.14
   Adenosine 5-diphosphate [chloroplast] + Orthophosphate [chloroplast] + 4 H+, proton [thylakoidLumen] + 0.0162728 prot_G01569 [chloroplast] + 0.0328775 prot_G01589 [chloroplast] + 0.032 prot_G01648 [chloroplast] + 0.00481268 prot_G01653 [chloroplast] + 0.0149979 prot_P56759 [chloroplast] + 0.00568091 prot_P56760 [chloroplast] -> H2O, water [chloroplast] + Adenosine 5-triphosphate [chloroplast] + 3 H+, proton [chloroplast]
   Genes: ATws_4_CG10040 and ATws_4_CG10050 and ATws_4_CG10470 and ATws_4_CG10650 and AtCg00130 and AtCg00140

102. ATPase (reversible), EC 3.6.3.14
   H2O, water [chloroplast] + Adenosine 5-triphosphate [chloroplast] + 3 H+, proton [chloroplast] + 0.0162728 prot_G01569 [chloroplast] + 0.0328775 prot_G01589 [chloroplast] + 0.032 prot_G01648 [chloroplast] + 0.00481268 prot_G01653 [chloroplast] + 0.0149979 prot_P56759 [chloroplast] + 0.00568091 prot_P56760 [chloroplast] -> Adenosine 5-diphosphate [chloroplast] + Orthophosphate [chloroplast] + 4 H+, proton [thylakoidLumen]
   Genes: ATws_4_CG10040 and ATws_4_CG10050 and ATws_4_CG10470 and ATws_4_CG10650 and AtCg00130 and AtCg00140

103. ATPase, EC 3.6.3.14
   Adenosine 5-diphosphate [chloroplast] + Orthophosphate [chloroplast] + 4 H+, proton [thylakoidLumen] + 0.0162728 prot_G01569 [chloroplast] + 0.0328775 prot_G01589 [chloroplast] + 0.032 prot_G01613 [chloroplast] + 0.00481268 prot_G01673 [chloroplast] + 0.0149979 prot_P56759 [chloroplast] + 0.00568091 prot_P56760 [chloroplast] -> H2O, water [chloroplast] + Adenosine 5-triphosphate [chloroplast] + 3 H+, proton [chloroplast]
   Genes: ATws_4_CG10040 and ATws_4_CG10050 and ATws_4_CG10460 and ATws_4_CG10660 and AtCg00130 and AtCg00140

104. ATPase (reversible), EC 3.6.3.14
   H2O, water [chloroplast] + Adenosine 5-triphosphate [chloroplast] + 3 H+, proton [chloroplast] + 0.0162728 prot_G01569 [chloroplast] + 0.0328775 prot_G01589 [chloroplast] + 0.032 prot_G01613 [chloroplast] + 0.00481268 prot_G01673 [chloroplast] + 0.0149979 prot_P56759 [chloroplast] + 0.00568091 prot_P56760 [chloroplast] -> Adenosine 5-diphosphate [chloroplast] + Orthophosphate [chloroplast] + 4 H+, proton [thylakoidLumen]
   Genes: ATws_4_CG10040 and ATws_4_CG10050 and ATws_4_CG10460 and ATws_4_CG10660 and AtCg00130 and AtCg00140

105. ATPase, EC 3.6.3.14
   Adenosine 5-diphosphate [chloroplast] + Orthophosphate [chloroplast] + 4 H+, proton [thylakoidLumen] + 0.0328775 prot_G01552 [chloroplast] + 0.032 prot_G01648 [chloroplast] + 0.0162728 prot_G01650 [chloroplast] + 0.00481268 prot_G01673 [chloroplast] + 0.0149979 prot_P56759 [chloroplast] + 0.00568091 prot_P56760 [chloroplast] -> H2O, water [chloroplast] + Adenosine 5-triphosphate [chloroplast] + 3 H+, proton [chloroplast]
   Genes: ATws_4_CG10120 and ATws_4_CG10130 and ATws_4_CG10460 and ATws_4_CG10470 and AtCg00130 and AtCg00140

106. ATPase (reversible), EC 3.6.3.14
   H2O, water [chloroplast] + Adenosine 5-triphosphate [chloroplast] + 3 H+, proton [chloroplast] + 0.0328775 prot_G01552 [chloroplast] + 0.032 prot_G01648 [chloroplast] + 0.0162728 prot_G01650 [chloroplast] + 0.00481268 prot_G01673 [chloroplast] + 0.0149979 prot_P56759 [chloroplast] + 0.00568091 prot_P56760 [chloroplast] -> Adenosine 5-diphosphate [chloroplast] + Orthophosphate [chloroplast] + 4 H+, proton [thylakoidLumen]
   Genes: ATws_4_CG10120 and ATws_4_CG10130 and ATws_4_CG10460 and ATws_4_CG10470 and AtCg00130 and AtCg00140

107. ATPase, EC 3.6.3.14
   Adenosine 5-diphosphate [chloroplast] + Orthophosphate [chloroplast] + 4 H+, proton [thylakoidLumen] + 0.0328775 prot_G01552 [chloroplast] + 0.032 prot_G01563 [chloroplast] + 0.0162728 prot_G01569 [chloroplast] + 0.00481268 prot_G01653 [chloroplast] + 0.0149979 prot_P56759 [chloroplast] + 0.00568091 prot_P56760 [chloroplast] -> H2O, water [chloroplast] + Adenosine 5-triphosphate [chloroplast] + 3 H+, proton [chloroplast]
   Genes: ATws_4_CG10050 and ATws_4_CG10120 and ATws_4_CG10360 and ATws_4_CG10650 and AtCg00130 and AtCg00140

108. ATPase (reversible), EC 3.6.3.14
   H2O, water [chloroplast] + Adenosine 5-triphosphate [chloroplast] + 3 H+, proton [chloroplast] + 0.0328775 prot_G01552 [chloroplast] + 0.032 prot_G01563 [chloroplast] + 0.0162728 prot_G01569 [chloroplast] + 0.00481268 prot_G01653 [chloroplast] + 0.0149979 prot_P56759 [chloroplast] + 0.00568091 prot_P56760 [chloroplast] -> Adenosine 5-diphosphate [chloroplast] + Orthophosphate [chloroplast] + 4 H+, proton [thylakoidLumen]
   Genes: ATws_4_CG10050 and ATws_4_CG10120 and ATws_4_CG10360 and ATws_4_CG10650 and AtCg00130 and AtCg00140

109. ATPase, EC 3.6.3.14
   Adenosine 5-diphosphate [chloroplast] + Orthophosphate [chloroplast] + 4 H+, proton [thylakoidLumen] + 0.0328775 prot_G01552 [chloroplast] + 0.0162728 prot_G01569 [chloroplast] + 0.00481268 prot_G01593 [chloroplast] + 0.032 prot_G01613 [chloroplast] + 0.0149979 prot_P56759 [chloroplast] + 0.00568091 prot_P56760 [chloroplast] -> H2O, water [chloroplast] + Adenosine 5-triphosphate [chloroplast] + 3 H+, proton [chloroplast]
   Genes: ATws_4_CG10050 and ATws_4_CG10120 and ATws_4_CG10350 and ATws_4_CG10660 and AtCg00130 and AtCg00140

110. ATPase (reversible), EC 3.6.3.14
   H2O, water [chloroplast] + Adenosine 5-triphosphate [chloroplast] + 3 H+, proton [chloroplast] + 0.0328775 prot_G01552 [chloroplast] + 0.0162728 prot_G01569 [chloroplast] + 0.00481268 prot_G01593 [chloroplast] + 0.032 prot_G01613 [chloroplast] + 0.0149979 prot_P56759 [chloroplast] + 0.00568091 prot_P56760 [chloroplast] -> Adenosine 5-diphosphate [chloroplast] + Orthophosphate [chloroplast] + 4 H+, proton [thylakoidLumen]
   Genes: ATws_4_CG10050 and ATws_4_CG10120 and ATws_4_CG10350 and ATws_4_CG10660 and AtCg00130 and AtCg00140

111. ATPase, EC 3.6.3.14
   Adenosine 5-diphosphate [chloroplast] + Orthophosphate [chloroplast] + 4 H+, proton [thylakoidLumen] + 0.032 prot_G01563 [chloroplast] + 0.0328775 prot_G01589 [chloroplast] + 0.0162728 prot_G01650 [chloroplast] + 0.00481268 prot_G01653 [chloroplast] + 0.0149979 prot_P56759 [chloroplast] + 0.00568091 prot_P56760 [chloroplast] -> H2O, water [chloroplast] + Adenosine 5-triphosphate [chloroplast] + 3 H+, proton [chloroplast]
   Genes: ATws_4_CG10040 and ATws_4_CG10130 and ATws_4_CG10360 and ATws_4_CG10650 and AtCg00130 and AtCg00140

112. ATPase (reversible), EC 3.6.3.14
   H2O, water [chloroplast] + Adenosine 5-triphosphate [chloroplast] + 3 H+, proton [chloroplast] + 0.032 prot_G01563 [chloroplast] + 0.0328775 prot_G01589 [chloroplast] + 0.0162728 prot_G01650 [chloroplast] + 0.00481268 prot_G01653 [chloroplast] + 0.0149979 prot_P56759 [chloroplast] + 0.00568091 prot_P56760 [chloroplast] -> Adenosine 5-diphosphate [chloroplast] + Orthophosphate [chloroplast] + 4 H+, proton [thylakoidLumen]
   Genes: ATws_4_CG10040 and ATws_4_CG10130 and ATws_4_CG10360 and ATws_4_CG10650 and AtCg00130 and AtCg00140

113. ATPase, EC 3.6.3.14
   Adenosine 5-diphosphate [chloroplast] + Orthophosphate [chloroplast] + 4 H+, proton [thylakoidLumen] + 0.0328775 prot_G01552 [chloroplast] + 0.032 prot_G01613 [chloroplast] + 0.0162728 prot_G01647 [chloroplast] + 0.00481268 prot_G01653 [chloroplast] + 0.0149979 prot_P56759 [chloroplast] + 0.00568091 prot_P56760 [chloroplast] -> H2O, water [chloroplast] + Adenosine 5-triphosphate [chloroplast] + 3 H+, proton [chloroplast]
   Genes: ATws_4_CG10120 and ATws_4_CG10650 and ATws_4_CG10660 and ATws_4_CG11280 and AtCg00130 and AtCg00140

114. ATPase (reversible), EC 3.6.3.14
   H2O, water [chloroplast] + Adenosine 5-triphosphate [chloroplast] + 3 H+, proton [chloroplast] + 0.0328775 prot_G01552 [chloroplast] + 0.032 prot_G01613 [chloroplast] + 0.0162728 prot_G01647 [chloroplast] + 0.00481268 prot_G01653 [chloroplast] + 0.0149979 prot_P56759 [chloroplast] + 0.00568091 prot_P56760 [chloroplast] -> Adenosine 5-diphosphate [chloroplast] + Orthophosphate [chloroplast] + 4 H+, proton [thylakoidLumen]
   Genes: ATws_4_CG10120 and ATws_4_CG10650 and ATws_4_CG10660 and ATws_4_CG11280 and AtCg00130 and AtCg00140

115. ATPase, EC 3.6.3.14
   Adenosine 5-diphosphate [chloroplast] + Orthophosphate [chloroplast] + 4 H+, proton [thylakoidLumen] + 0.0328775 prot_G01589 [chloroplast] + 0.00481268 prot_G01593 [chloroplast] + 0.032 prot_G01613 [chloroplast] + 0.0162728 prot_G01650 [chloroplast] + 0.0149979 prot_P56759 [chloroplast] + 0.00568091 prot_P56760 [chloroplast] -> H2O, water [chloroplast] + Adenosine 5-triphosphate [chloroplast] + 3 H+, proton [chloroplast]
   Genes: ATws_4_CG10040 and ATws_4_CG10130 and ATws_4_CG10350 and ATws_4_CG10660 and AtCg00130 and AtCg00140

116. ATPase (reversible), EC 3.6.3.14
   H2O, water [chloroplast] + Adenosine 5-triphosphate [chloroplast] + 3 H+, proton [chloroplast] + 0.0328775 prot_G01589 [chloroplast] + 0.00481268 prot_G01593 [chloroplast] + 0.032 prot_G01613 [chloroplast] + 0.0162728 prot_G01650 [chloroplast] + 0.0149979 prot_P56759 [chloroplast] + 0.00568091 prot_P56760 [chloroplast] -> Adenosine 5-diphosphate [chloroplast] + Orthophosphate [chloroplast] + 4 H+, proton [thylakoidLumen]
   Genes: ATws_4_CG10040 and ATws_4_CG10130 and ATws_4_CG10350 and ATws_4_CG10660 and AtCg00130 and AtCg00140

117. ATPase, EC 3.6.3.14
   Adenosine 5-diphosphate [chloroplast] + Orthophosphate [chloroplast] + 4 H+, proton [thylakoidLumen] + 0.0328775 prot_G01550 [chloroplast] + 0.0162728 prot_G01569 [chloroplast] + 0.032 prot_G01648 [chloroplast] + 0.00481268 prot_G01673 [chloroplast] + 0.0149979 prot_P56759 [chloroplast] + 0.00568091 prot_P56760 [chloroplast] -> H2O, water [chloroplast] + Adenosine 5-triphosphate [chloroplast] + 3 H+, proton [chloroplast]
   Genes: ATws_4_CG10050 and ATws_4_CG10190 and ATws_4_CG10460 and ATws_4_CG10470 and AtCg00130 and AtCg00140

118. ATPase (reversible), EC 3.6.3.14
   H2O, water [chloroplast] + Adenosine 5-triphosphate [chloroplast] + 3 H+, proton [chloroplast] + 0.0328775 prot_G01550 [chloroplast] + 0.0162728 prot_G01569 [chloroplast] + 0.032 prot_G01648 [chloroplast] + 0.00481268 prot_G01673 [chloroplast] + 0.0149979 prot_P56759 [chloroplast] + 0.00568091 prot_P56760 [chloroplast] -> Adenosine 5-diphosphate [chloroplast] + Orthophosphate [chloroplast] + 4 H+, proton [thylakoidLumen]
   Genes: ATws_4_CG10050 and ATws_4_CG10190 and ATws_4_CG10460 and ATws_4_CG10470 and AtCg00130 and AtCg00140

119. ATPase, EC 3.6.3.14
   Adenosine 5-diphosphate [chloroplast] + Orthophosphate [chloroplast] + 4 H+, proton [thylakoidLumen] + 0.0328775 prot_G01552 [chloroplast] + 0.0162728 prot_G01569 [chloroplast] + 0.0303305 prot_G01629 [chloroplast] + 0.00481268 prot_G01673 [chloroplast] + 0.0149979 prot_P56759 [chloroplast] + 0.00568091 prot_P56760 [chloroplast] -> H2O, water [chloroplast] + Adenosine 5-triphosphate [chloroplast] + 3 H+, proton [chloroplast]
   Genes: ATws_4_CG10050 and ATws_4_CG10120 and ATws_4_CG10460 and ATws_4_CG10540 and AtCg00130 and AtCg00140

120. ATPase (reversible), EC 3.6.3.14
   H2O, water [chloroplast] + Adenosine 5-triphosphate [chloroplast] + 3 H+, proton [chloroplast] + 0.0328775 prot_G01552 [chloroplast] + 0.0162728 prot_G01569 [chloroplast] + 0.0303305 prot_G01629 [chloroplast] + 0.00481268 prot_G01673 [chloroplast] + 0.0149979 prot_P56759 [chloroplast] + 0.00568091 prot_P56760 [chloroplast] -> Adenosine 5-diphosphate [chloroplast] + Orthophosphate [chloroplast] + 4 H+, proton [thylakoidLumen]
   Genes: ATws_4_CG10050 and ATws_4_CG10120 and ATws_4_CG10460 and ATws_4_CG10540 and AtCg00130 and AtCg00140

121. ATPase, EC 3.6.3.14
   Adenosine 5-diphosphate [chloroplast] + Orthophosphate [chloroplast] + 4 H+, proton [thylakoidLumen] + 0.0162728 prot_G01583 [chloroplast] + 0.0328775 prot_G01589 [chloroplast] + 0.032 prot_G01648 [chloroplast] + 0.00481268 prot_G01673 [chloroplast] + 0.0149979 prot_P56759 [chloroplast] + 0.00568091 prot_P56760 [chloroplast] -> H2O, water [chloroplast] + Adenosine 5-triphosphate [chloroplast] + 3 H+, proton [chloroplast]
   Genes: ATws_4_CG10040 and ATws_4_CG10200 and ATws_4_CG10460 and ATws_4_CG10470 and AtCg00130 and AtCg00140

122. ATPase (reversible), EC 3.6.3.14
   H2O, water [chloroplast] + Adenosine 5-triphosphate [chloroplast] + 3 H+, proton [chloroplast] + 0.0162728 prot_G01583 [chloroplast] + 0.0328775 prot_G01589 [chloroplast] + 0.032 prot_G01648 [chloroplast] + 0.00481268 prot_G01673 [chloroplast] + 0.0149979 prot_P56759 [chloroplast] + 0.00568091 prot_P56760 [chloroplast] -> Adenosine 5-diphosphate [chloroplast] + Orthophosphate [chloroplast] + 4 H+, proton [thylakoidLumen]
   Genes: ATws_4_CG10040 and ATws_4_CG10200 and ATws_4_CG10460 and ATws_4_CG10470 and AtCg00130 and AtCg00140

123. ATPase, EC 3.6.3.14
   Adenosine 5-diphosphate [chloroplast] + Orthophosphate [chloroplast] + 4 H+, proton [thylakoidLumen] + 0.0328775 prot_G01589 [chloroplast] + 0.0303305 prot_G01629 [chloroplast] + 0.0162728 prot_G01650 [chloroplast] + 0.00481268 prot_G01673 [chloroplast] + 0.0149979 prot_P56759 [chloroplast] + 0.00568091 prot_P56760 [chloroplast] -> H2O, water [chloroplast] + Adenosine 5-triphosphate [chloroplast] + 3 H+, proton [chloroplast]
   Genes: ATws_4_CG10040 and ATws_4_CG10130 and ATws_4_CG10460 and ATws_4_CG10540 and AtCg00130 and AtCg00140

124. ATPase (reversible), EC 3.6.3.14
   H2O, water [chloroplast] + Adenosine 5-triphosphate [chloroplast] + 3 H+, proton [chloroplast] + 0.0328775 prot_G01589 [chloroplast] + 0.0303305 prot_G01629 [chloroplast] + 0.0162728 prot_G01650 [chloroplast] + 0.00481268 prot_G01673 [chloroplast] + 0.0149979 prot_P56759 [chloroplast] + 0.00568091 prot_P56760 [chloroplast] -> Adenosine 5-diphosphate [chloroplast] + Orthophosphate [chloroplast] + 4 H+, proton [thylakoidLumen]
   Genes: ATws_4_CG10040 and ATws_4_CG10130 and ATws_4_CG10460 and ATws_4_CG10540 and AtCg00130 and AtCg00140

125. ATPase, EC 3.6.3.14
   Adenosine 5-diphosphate [chloroplast] + Orthophosphate [chloroplast] + 4 H+, proton [thylakoidLumen] + 0.0328775 prot_G01550 [chloroplast] + 0.032 prot_G01563 [chloroplast] + 0.0162728 prot_G01650 [chloroplast] + 0.00481268 prot_G01673 [chloroplast] + 0.0149979 prot_P56759 [chloroplast] + 0.00568091 prot_P56760 [chloroplast] -> H2O, water [chloroplast] + Adenosine 5-triphosphate [chloroplast] + 3 H+, proton [chloroplast]
   Genes: ATws_4_CG10130 and ATws_4_CG10190 and ATws_4_CG10360 and ATws_4_CG10460 and AtCg00130 and AtCg00140

126. ATPase (reversible), EC 3.6.3.14
   H2O, water [chloroplast] + Adenosine 5-triphosphate [chloroplast] + 3 H+, proton [chloroplast] + 0.0328775 prot_G01550 [chloroplast] + 0.032 prot_G01563 [chloroplast] + 0.0162728 prot_G01650 [chloroplast] + 0.00481268 prot_G01673 [chloroplast] + 0.0149979 prot_P56759 [chloroplast] + 0.00568091 prot_P56760 [chloroplast] -> Adenosine 5-diphosphate [chloroplast] + Orthophosphate [chloroplast] + 4 H+, proton [thylakoidLumen]
   Genes: ATws_4_CG10130 and ATws_4_CG10190 and ATws_4_CG10360 and ATws_4_CG10460 and AtCg00130 and AtCg00140

127. ATPase, EC 3.6.3.14
   Adenosine 5-diphosphate [chloroplast] + Orthophosphate [chloroplast] + 4 H+, proton [thylakoidLumen] + 0.0328775 prot_G01550 [chloroplast] + 0.00481268 prot_G01593 [chloroplast] + 0.032 prot_G01648 [chloroplast] + 0.0162728 prot_G01650 [chloroplast] + 0.0149979 prot_P56759 [chloroplast] + 0.00568091 prot_P56760 [chloroplast] -> H2O, water [chloroplast] + Adenosine 5-triphosphate [chloroplast] + 3 H+, proton [chloroplast]
   Genes: ATws_4_CG10130 and ATws_4_CG10190 and ATws_4_CG10350 and ATws_4_CG10470 and AtCg00130 and AtCg00140

128. ATPase (reversible), EC 3.6.3.14
   H2O, water [chloroplast] + Adenosine 5-triphosphate [chloroplast] + 3 H+, proton [chloroplast] + 0.0328775 prot_G01550 [chloroplast] + 0.00481268 prot_G01593 [chloroplast] + 0.032 prot_G01648 [chloroplast] + 0.0162728 prot_G01650 [chloroplast] + 0.0149979 prot_P56759 [chloroplast] + 0.00568091 prot_P56760 [chloroplast] -> Adenosine 5-diphosphate [chloroplast] + Orthophosphate [chloroplast] + 4 H+, proton [thylakoidLumen]
   Genes: ATws_4_CG10130 and ATws_4_CG10190 and ATws_4_CG10350 and ATws_4_CG10470 and AtCg00130 and AtCg00140